Terpenoid backbone biosynthesis in Kandleria vitulina DSM 20405
Subsystem of AGORA 1.03 Kandleria vitulina DSM 20405, a genome-scale metabolic model of Kandleria vitulina DSM 20405. It holds 14 reactions and 11 genes.

- Glyceraldehyde 3-phosphate + H+ + pyruvate -> CO2 + 1-deoxy-D-xylulose 5-phosphate in the cytosol. 1-deoxy-D-xylulose 5-phosphate synthase (EC 2.2.1.7), encoded by g.241318.CDS.523.
- 1-deoxy-D-xylulose 5-phosphate + H+ + NADPH <-> 2-C-methyl-D-erythritol 4-phosphate + NADP+ in the cytosol. 1-deoxy-D-xylulose reductoisomerase, reversible, encoded by g.241318.CDS.143.
- 2-C-methyl-D-erythritol 4-phosphate + CTP + H+ -> 4-(cytidine 5-diphospho)-2-C-methyl-D-erythritol + Diphosphate in the cytosol. 2-C-methyl-D-erythritol 4-phosphate cytidylyltransferase (EC 2.7.7.60), encoded by g.241318.CDS.1167 or g.241318.CDS.1004 or g.241318.CDS.1256 or g.241318.CDS.1597.
- 4-(cytidine 5-diphospho)-2-C-methyl-D-erythritol + ATP -> 2-phospho-4-(cytidine 5-diphospho)-2-C-methyl-D-erythritol + ADP + H+ in the cytosol. 4-(cytidine 5-diphospho)-2-C-methyl-D-erythritol kinase (EC 2.7.1.148), encoded by g.241318.CDS.568.
- 2-phospho-4-(cytidine 5-diphospho)-2-C-methyl-D-erythritol -> 2-C-methyl-D-erythritol 2,4-cyclodiphosphate + CMP in the cytosol. 2-C-methyl-D-erythritol 2,4-cyclodiphosphate synthase (EC 4.6.1.12), encoded by g.241318.CDS.1016.
- 2-C-methyl-D-erythritol 2,4-cyclodiphosphate + NADH -> 1-hydroxy-2-methyl-2-(E)-butenyl 4-diphosphate + H2O + NAD+ in the cytosol. 2C-methyl-D-erythritol 2,4 cyclodiphosphate dehydratase, encoded by g.241318.CDS.1916.
- 1-hydroxy-2-methyl-2-(E)-butenyl 4-diphosphate + H+ + NADH -> Dimethylallyl diphosphate + H2O + NAD+ in the cytosol. 1-hydroxy-2-methyl-2-(E)-butenyl 4-diphosphate reductase (dmpp) (EC 1.17.1.2), encoded by g.241318.CDS.1109.
- 1-hydroxy-2-methyl-2-(E)-butenyl 4-diphosphate + H+ + NADPH <-> Dimethylallyl diphosphate + H2O + NADP+ in the cytosol. 4-hydroxy-3-methylbut-2-enyl diphosphate reductase (NADP), reversible, encoded by g.241318.CDS.1109.
- 1-hydroxy-2-methyl-2-(E)-butenyl 4-diphosphate + H+ + NADH -> H2O + Isopentenyl diphosphate + NAD+ in the cytosol. 1-hydroxy-2-methyl-2-(E)-butenyl 4-diphosphate reductase (ipdp) (EC 1.17.1.2), encoded by g.241318.CDS.1109.
- 2-trans,6-trans,10-trans-geranylgeranyl diphosphate(3-) + Isopentenyl diphosphate -> all-trans-Pentaprenyl diphosphate + Diphosphate in the cytosol. geranylgeranyltranstransferase (EC 2.5.1.81), encoded by g.241318.CDS.555.
- Isopentenyl diphosphate + all-trans-Pentaprenyl diphosphate -> all-trans-Hexaprenyl diphosphate + Diphosphate in the cytosol. trans-pentaprenyltranstransferase (EC 2.5.1.-), encoded by g.241318.CDS.555.
- all-trans-Hexaprenyl diphosphate + Isopentenyl diphosphate -> all-trans-Heptaprenyl diphosphate + Diphosphate in the cytosol. trans-hexaprenyltranstransferase (EC 2.5.1.-), encoded by g.241318.CDS.555.
- all-trans-Heptaprenyl diphosphate + Isopentenyl diphosphate -> all-trans-Octaprenyl diphosphate + Diphosphate in the cytosol. all-trans-Heptaprenyltransferase, encoded by g.241318.CDS.555.
- 1-hydroxy-2-methyl-2-(E)-butenyl 4-diphosphate + H+ + NADPH -> H2O + Isopentenyl diphosphate + NADP+ in the cytosol. isopentenyl-diphosphateNAD(P)+ oxidoreductase, encoded by g.241318.CDS.1109.